AGORA2 Clostridium massilioamazoniensis ND2: Pyruvate metabolism
Organism: Clostridium massilioamazoniensis ND2
16 reactions and 17 genes.

1. aldehyde dehydrogenase (aminoacetaldehyde, nad[c]), EC 1.2.1.3
   Aminoacetaldehyde + Water + Nicotinamide adenine dinucleotide <-> Glycine + 2 proton + Nicotinamide adenine dinucleotide - reduced  (cytosol)
   Genes: Clostridium_massilioamazoniensis_ND2.RAST.CDS.2983

2. acetate kinase, EC 2.7.2.1
   Acetate + ATP <-> Acetyl phosphate + ADP  (cytosol)
   Genes: Clostridium_massilioamazoniensis_ND2.RAST.CDS.2334

3. phosphotransacetylase, EC 2.3.1.8
   Acetyl-CoA + hydrogenphosphate <-> Acetyl phosphate + Coenzyme A  (cytosol)
   Genes: Clostridium_massilioamazoniensis_ND2.RAST.CDS.2335

4. alcohol dehydrogenase (glycerol), EC 1.1.1.1
   D-Glyceraldehyde + proton + Nicotinamide adenine dinucleotide - reduced <-> Glycerol + Nicotinamide adenine dinucleotide  (cytosol)
   Genes: Clostridium_massilioamazoniensis_ND2.RAST.CDS.3213 or Clostridium_massilioamazoniensis_ND2.RAST.CDS.1469

5. alcohol dehydrogenase (butanol), EC 1.1.1.-
   butanol + Nicotinamide adenine dinucleotide <-> Butanal + proton + Nicotinamide adenine dinucleotide - reduced  (cytosol)
   Genes: (Clostridium_massilioamazoniensis_ND2.RAST.CDS.689 or Clostridium_massilioamazoniensis_ND2.RAST.CDS.1886) and unknown gene

6. L-Lactate dehydrogenase, irreversible
   2 Ferricytochrome c + L-lactate -> 2 Ferrocytochrome C + 2 proton + Pyruvate  (cytosol)
   Genes: Clostridium_massilioamazoniensis_ND2.RAST.CDS.2514

7. pyruvate formate lyase, EC 2.3.1.54
   Coenzyme A + Pyruvate -> Acetyl-CoA + Formate  (cytosol)
   Genes: Clostridium_massilioamazoniensis_ND2.RAST.CDS.2270 or Clostridium_massilioamazoniensis_ND2.RAST.CDS.2269

8. acetaldehyde dehydrogenase (acetylating), EC 1.2.1.10
   Acetaldehyde + Coenzyme A + Nicotinamide adenine dinucleotide <-> Acetyl-CoA + proton + Nicotinamide adenine dinucleotide - reduced  (cytosol)
   Genes: Clostridium_massilioamazoniensis_ND2.RAST.CDS.3213

9. Acetyl-CoA:carbon-dioxide ligase (ADP-forming), EC 6.4.1.2
   Acetyl-CoA + Carboxybiotin-carboxyl-carrier protein -> Holocarboxylase (biotin covalent bound to Lys residue of apoC) + Malonyl-CoA  (cytosol)
   Genes: Clostridium_massilioamazoniensis_ND2.RAST.CDS.2084 and Clostridium_massilioamazoniensis_ND2.RAST.CDS.2083

10. Pyruvate-flavodoxin oxidoreductase (EC 1.2.7.-), EC 1.2.7.1
   Acetyl-CoA + Carbon dioxide + Reduced ferredoxin <-> Coenzyme A + Oxidized ferredoxin + proton + Pyruvate  (cytosol)
   Genes: Clostridium_massilioamazoniensis_ND2.RAST.CDS.2713

11. pyruvate decarboxylase, EC 4.1.1.1
   proton + Pyruvate -> Acetaldehyde + Carbon dioxide  (cytosol)
   Genes: Clostridium_massilioamazoniensis_ND2.RAST.CDS.271

12. L-Lactate dehydrogenase (ubiquinone), EC 1.1.2.3
   L-lactate + Ubiquinone-8 -> Pyruvate + Ubiquinol-8  (cytosol)
   Genes: Clostridium_massilioamazoniensis_ND2.RAST.CDS.2514

13. L-Lactate dehydrogenase (menaquinone), EC 1.1.2.3
   L-lactate + Menaquinone 8 -> Menaquinol 8 + Pyruvate  (cytosol)
   Genes: Clostridium_massilioamazoniensis_ND2.RAST.CDS.2514

14. Malic Enzyme (NADP), EC 1.1.1.40
   L-malate + Nicotinamide adenine dinucleotide phosphate -> Carbon dioxide + Nicotinamide adenine dinucleotide phosphate - reduced + Pyruvate  (cytosol)
   Genes: Clostridium_massilioamazoniensis_ND2.RAST.CDS.1882

15. Hydroxyacylglutathione Hydrolase, EC 3.1.2.6
   Water + (R)-S-lactoylglutathionate(1-) -> Reduced glutathione + proton + D-lactate  (cytosol)
   Genes: Clostridium_massilioamazoniensis_ND2.RAST.CDS.2531

16. Lactoylglutathione Lyase, EC 4.4.1.5
   Reduced glutathione + methylglyoxal -> (R)-S-lactoylglutathionate(1-)  (cytosol)
   Genes: Clostridium_massilioamazoniensis_ND2.RAST.CDS.1611

Genes: Clostridium_massilioamazoniensis_ND2.RAST.CDS.2983, Clostridium_massilioamazoniensis_ND2.RAST.CDS.3213, Clostridium_massilioamazoniensis_ND2.RAST.CDS.2084, Clostridium_massilioamazoniensis_ND2.RAST.CDS.2083, Clostridium_massilioamazoniensis_ND2.RAST.CDS.2334, Clostridium_massilioamazoniensis_ND2.RAST.CDS.1469, Clostridium_massilioamazoniensis_ND2.RAST.CDS.689, Clostridium_massilioamazoniensis_ND2.RAST.CDS.1886, Clostridium_massilioamazoniensis_ND2.RAST.CDS.2531, Clostridium_massilioamazoniensis_ND2.RAST.CDS.1611, Clostridium_massilioamazoniensis_ND2.RAST.CDS.2514, Clostridium_massilioamazoniensis_ND2.RAST.CDS.1882, Clostridium_massilioamazoniensis_ND2.RAST.CDS.2270, Clostridium_massilioamazoniensis_ND2.RAST.CDS.2269, Clostridium_massilioamazoniensis_ND2.RAST.CDS.2713, Clostridium_massilioamazoniensis_ND2.RAST.CDS.2335, Clostridium_massilioamazoniensis_ND2.RAST.CDS.271